One subsystem of CHCC5614 (Chrats-Melkonian/mi_cheese), a genome-scale metabolic model of an organism or community that the file does not name: 94 reactions and 41 genes.
The model file names no subsystems; reactions are grouped by the subsystem or pathway that their identifiers have in BiGG, VMH, KEGG or MetaCyc, so a group may be only a fragment of its pathway.

1. 2',3'-cyclic-nucleotide phosphodiesterase (UMP) (periplasm), EC 3.1.4.16
   2',3'-Cyclic UMP + H2O → 3'-UMP + H+  (periplasm)
   Genes: CHCC5614_ID_10_47

2. 3'-nucleotidase (UMP) (periplasm), EC 3.1.3.6
   3'-UMP + H2O → Phosphate + Uridine  (periplasm)
   Genes: CHCC5614_ID_10_47

3. 2',3'-cyclic-nucleotide phosphodiesterase (CMP) (periplasm), EC 3.1.4.16
   2',3'-Cyclic CMP + H2O → 3'-cmp + H+  (periplasm)
   Genes: CHCC5614_ID_10_47

4. 3'-nucleotidase (CMP) (periplasm), EC 3.1.3.6
   3'-cmp + H2O → Cytidine + Phosphate  (periplasm)
   Genes: CHCC5614_ID_10_47

5. 2',3'-cyclic-nucleotide phosphodiesterase (AMP) (periplasm), EC 3.1.4.16
   2',3'-Cyclic AMP + H2O → 3'-AMP + H+  (periplasm)
   Genes: CHCC5614_ID_10_47

6. 3'-nucleotidase (AMP) (periplasm), EC 3.1.3.6
   3'-AMP + H2O → Adenosine + Phosphate  (periplasm)
   Genes: CHCC5614_ID_10_47

7. 2',3'-cyclic-nucleotide phosphodiesterase (GMP) (periplasm), EC 3.1.4.16
   2',3'-Cyclic GMP + H2O → 3'-GMP + H+  (periplasm)
   Genes: CHCC5614_ID_10_47

8. 3'-nucleotidase (GMP) (periplasm), EC 3.1.3.6
   3'-GMP + H2O → Guanosine + Phosphate  (periplasm)
   Genes: CHCC5614_ID_10_47

9. Adenylate kinase, EC 2.7.4.3
   AMP + ATP ⇌ 2 ADP  (cytosol)
   Genes: CHCC5614_ID_26_37

10. ATP amine hydrolysis (spontaneous), EC 3.5.4.18
   ATP + H+ + H2O → ITP + Ammonium  (cytosol)
   Genes: none (spontaneous)

11. Nucleoside-triphosphatase (ITP), EC 3.6.1.5
   H2O + ITP → H+ + IDP + Phosphate  (cytosol)
   Genes: CHCC5614_ID_29_18

12. Nucleoside triphosphate pyrophosphorylase (itp), EC 3.6.1.8
   H2O + ITP → H+ + IMP + Diphosphate  (cytosol)
   Genes: CHCC5614_ID_52_27

13. 5'-nucleotidase (IMP), EC 3.1.3.5
   H2O + IMP → Inosine + Phosphate  (cytosol)
   Genes: CHCC5614_ID_8_93

14. Purine-nucleoside phosphorylase (Inosine), EC 2.4.2.15
   Inosine + Phosphate ⇌ Hypoxanthine + Alpha-D-Ribose 1-phosphate  (cytosol)
   Genes: CHCC5614_ID_37_31

15. Hypoxanthine phosphoribosyltransferase (Hypoxanthine), EC 2.4.2.8
   Hypoxanthine + 5-Phospho-alpha-D-ribose 1-diphosphate → IMP + Diphosphate  (cytosol)
   Genes: CHCC5614_ID_39_18 or CHCC5614_ID_61_18

16. Purine-nucleoside phosphorylase (Deoxyinosine), EC 2.4.2.4
   Deoxyinosine + Phosphate ⇌ 2-Deoxy-D-ribose 1-phosphate + Hypoxanthine  (cytosol)
   Genes: CHCC5614_ID_37_31

17. Deoxyuridine phosphorylase, EC 2.4.2.4
   Deoxyuridine + Phosphate ⇌ 2-Deoxy-D-ribose 1-phosphate + Uracil  (cytosol)
   Genes: CHCC5614_ID_37_31 or CHCC5614_ID_6_59

18. Purine-nucleoside phosphorylase (Deoxyadenosine), EC 2.4.2.1
   Deoxyadenosine + Phosphate ⇌ 2-Deoxy-D-ribose 1-phosphate + Adenine  (cytosol)
   Genes: CHCC5614_ID_37_31

19. Purine-nucleoside phosphorylase (Deoxyguanosine), EC 2.4.2.4
   Deoxyguanosine + Phosphate ⇌ 2-Deoxy-D-ribose 1-phosphate + Guanine  (cytosol)
   Genes: CHCC5614_ID_37_31

20. Thymidine phosphorylase, EC 2.4.2.4
   Phosphate + Thymidine ⇌ 2-Deoxy-D-ribose 1-phosphate + Thymine  (cytosol)
   Genes: CHCC5614_ID_6_59

21. Guanine phosphoribosyltransferase, EC 2.4.2.8
   Guanine + 5-Phospho-alpha-D-ribose 1-diphosphate → GMP + Diphosphate  (cytosol)
   Genes: CHCC5614_ID_1_7 or CHCC5614_ID_39_18 or CHCC5614_ID_61_18

22. Guanylate kinase (GMP:ATP), EC 2.7.4.8
   ATP + GMP ⇌ ADP + GDP  (cytosol)
   Genes: CHCC5614_ID_19_9

23. 5'-nucleotidase (GMP), EC 3.1.3.5
   GMP + H2O → Guanosine + Phosphate  (cytosol)
   Genes: CHCC5614_ID_10_47 or CHCC5614_ID_8_93

24. Purine-nucleoside phosphorylase (Guanosine), EC 2.4.2.15
   Guanosine + Phosphate ⇌ Guanine + Alpha-D-Ribose 1-phosphate  (cytosol)
   Genes: CHCC5614_ID_37_31

25. Purine-nucleoside phosphorylase (Adenosine), EC 2.4.2.1
   Adenosine + Phosphate ⇌ Adenine + Alpha-D-Ribose 1-phosphate  (cytosol)
   Genes: CHCC5614_ID_37_31

26. Adenine phosphoribosyltransferase, EC 2.4.2.8
   Adenine + 5-Phospho-alpha-D-ribose 1-diphosphate → AMP + Diphosphate  (cytosol)
   Genes: CHCC5614_ID_1_7

27. Purine-nucleoside phosphorylase (Xanthosine), EC 2.4.2.1
   Phosphate + Xanthosine ⇌ Alpha-D-Ribose 1-phosphate + Xanthine  (cytosol)
   Genes: CHCC5614_ID_37_31

28. Pyrimidine-nucleoside phosphorylase (uracil), EC 2.4.2.3
   Phosphate + Uridine ⇌ Alpha-D-Ribose 1-phosphate + Uracil  (cytosol)
   Genes: CHCC5614_ID_27_4 or CHCC5614_ID_6_59

29. Uracil phosphoribosyltransferase, EC 2.4.2.9
   5-Phospho-alpha-D-ribose 1-diphosphate + Uracil → Diphosphate + UMP  (cytosol)
   Genes: CHCC5614_ID_29_1 or CHCC5614_ID_30_37

30. 5'-nucleotidase (UMP), EC 3.1.3.5
   H2O + UMP → Phosphate + Uridine  (cytosol)
   Genes: CHCC5614_ID_10_47 or CHCC5614_ID_61_16 or CHCC5614_ID_8_32 or CHCC5614_ID_8_93

31. Uridine kinase  ATPUridine, EC 2.7.1.48
   ATP + Uridine → ADP + H+ + UMP  (cytosol)
   Genes: CHCC5614_ID_28_11

32. UMP kinase, EC 2.7.4.4
   ATP + UMP ⇌ ADP + UDP  (cytosol)
   Genes: CHCC5614_ID_26_111 or CHCC5614_ID_4_3

33. Uridine kinase (GTP:Uridine), EC 2.7.1.48
   GTP + Uridine → GDP + H+ + UMP  (cytosol)
   Genes: CHCC5614_ID_28_11

34. Xanthine phosphoribosyltransferase, EC 2.4.2.8
   5-Phospho-alpha-D-ribose 1-diphosphate + Xanthine → Diphosphate + Xanthosine 5'-phosphate  (cytosol)
   Genes: CHCC5614_ID_20_3 or CHCC5614_ID_23_82

35. 5'-nucleotidase (XMP), EC 3.1.3.5
   H2O + Xanthosine 5'-phosphate → Phosphate + Xanthosine  (cytosol)
   Genes: CHCC5614_ID_10_47 or CHCC5614_ID_8_93

36. Cytosine deaminase, EC 3.5.4.1
   Cytosine + H+ + H2O → Ammonium + Uracil  (cytosol)
   Genes: CHCC5614_ID_7_5

37. Cytidylate kinase (CMP), EC 2.7.4.25
   ATP + CMP ⇌ ADP + CDP  (cytosol)
   Genes: CHCC5614_ID_4_3

38. Nucleoside-diphosphate kinase (ATP:CDP), EC 2.7.4.6
   ATP + CDP ⇌ ADP + CTP  (cytosol)

39. Nucleoside-triphosphatase (CTP), EC 3.6.1.5
   CTP + H2O → CDP + H+ + Phosphate  (cytosol)
   Genes: CHCC5614_ID_29_18

40. Ribonucleoside-diphosphate reductase (CDP), EC 1.17.4.1
   CDP + Reduced thioredoxin → DCDP + H2O + Oxidized thioredoxin  (cytosol)
   Genes: CHCC5614_ID_12_19 or CHCC5614_ID_13_92 or CHCC5614_ID_28_26 or (CHCC5614_ID_12_20 and CHCC5614_ID_12_21)

41. Cytidylate kinase (dCMP), EC 2.7.4.25
   ATP + DCMP ⇌ ADP + DCDP  (cytosol)
   Genes: CHCC5614_ID_4_3

42. Ribonucleoside-diphosphate reductase (CDP) (glutaredoxin)
   CDP + Glutaredoxin (reduced) → DCDP + Glutaredoxin (oxidized) + H2O  (cytosol)
   Genes: CHCC5614_ID_12_21 or (CHCC5614_ID_12_20 and CHCC5614_ID_12_21)

43. Nucleoside triphosphate pyrophosphorylase (ctp), EC 3.6.1.8
   CTP + H2O → CMP + H+ + Diphosphate  (cytosol)
   Genes: CHCC5614_ID_23_52

44. Ribonucleoside triphosphate reductase  CTP, EC 1.17.4.2
   CTP + Reduced thioredoxin → DCTP + H2O + Oxidized thioredoxin  (cytosol)
   Genes: CHCC5614_ID_13_92 or CHCC5614_ID_8_4

45. Nucleoside triphosphate pyrophosphorylase (dctp), EC 3.6.1.65
   DCTP + H2O → DCMP + H+ + Diphosphate  (cytosol)
   Genes: CHCC5614_ID_23_52 or CHCC5614_ID_30_19

46. 5'-nucleotidase (dCMP), EC 3.1.3.89
   DCMP + H2O → Deoxycytidine + Phosphate  (cytosol)
   Genes: CHCC5614_ID_10_47

47. Deoxycytidine deaminase, EC 3.5.4.5
   Deoxycytidine + H+ + H2O → Deoxyuridine + Ammonium  (cytosol)
   Genes: CHCC5614_ID_6_56

48. Deoxyuridine kinase (ATP:Deoxyuridine), EC 2.7.1.21
   ATP + Deoxyuridine → ADP + DUMP + H+  (cytosol)
   Genes: CHCC5614_ID_1_59

49. 5'-nucleotidase (dUMP), EC 3.1.3.89
   DUMP + H2O → Deoxyuridine + Phosphate  (cytosol)
   Genes: CHCC5614_ID_10_47 or CHCC5614_ID_61_16 or CHCC5614_ID_8_32

50. Thymidylate synthase, EC 2.1.1.45
   DUMP + 5,10-Methylenetetrahydrofolate → 7,8-Dihydrofolate + DTMP  (cytosol)
   Genes: CHCC5614_ID_41_66

51. DTMP kinase, EC 2.7.4.9
   ATP + DTMP ⇌ ADP + DTDP  (cytosol)
   Genes: CHCC5614_ID_13_83

52. Nucleoside-diphosphate kinase (ATP:dTDP), EC 2.7.4.6
   ATP + DTDP ⇌ ADP + DTTP  (cytosol)

53. Nucleoside triphosphate pyrophosphorylase (dttp), EC 3.6.1.19
   DTTP + H2O → DTMP + H+ + Diphosphate  (cytosol)
   Genes: CHCC5614_ID_30_19

54. 5'-nucleotidase (dTMP), EC 3.1.3.89
   DTMP + H2O → Phosphate + Thymidine  (cytosol)
   Genes: CHCC5614_ID_10_47 or CHCC5614_ID_61_16 or CHCC5614_ID_8_32

55. Thymidine kinase (ATP:thymidine), EC 2.7.1.21
   ATP + Thymidine → ADP + DTMP + H+  (cytosol)
   Genes: CHCC5614_ID_1_59

56. Uridylate kinase (dUMP), EC 2.7.4.9
   ATP + DUMP ⇌ ADP + DUDP  (cytosol)
   Genes: CHCC5614_ID_13_83 or CHCC5614_ID_26_111 or CHCC5614_ID_4_3

57. Ribonucleoside-triphosphate reductase (CTP) (flavodoxin)
   CTP + Flavodoxin (reduced) - obsolete → DCTP + H2O + Flavodoxin (oxidized) - obsolete  (cytosol)
   Genes: CHCC5614_ID_8_3

58. Ribonucleoside-triphosphate reductase (CTP) (flavodoxin)
   CTP + 2 Flavodoxin reduced + 2 H+ → DCTP + 2 Flavodoxin semi oxidized + H2O  (cytosol)
   Genes: CHCC5614_ID_8_3

59. Deoxyadenylate kinase, EC 2.7.4.3
   ATP + DAMP ⇌ ADP + DADP  (cytosol)
   Genes: CHCC5614_ID_26_37 or CHCC5614_ID_41_45

60. Deoxyguanylate kinase (dGMP:ATP), EC 2.7.4.8
   ATP + DGMP ⇌ ADP + DGDP  (cytosol)
   Genes: CHCC5614_ID_19_9

61. GTP amine hydrolysis (spontaneous)
   GTP + H+ + H2O → Ammonium + XTP  (cytosol)
   Genes: none (spontaneous)

62. Nucleoside triphosphate pyrophosphorylase (xtp), EC 3.6.1.66
   H2O + XTP → H+ + Diphosphate + Xanthosine 5'-phosphate  (cytosol)
   Genes: CHCC5614_ID_52_27

63. Nucleoside-diphosphate kinase (ATP:GDP), EC 2.7.4.6
   ATP + GDP ⇌ ADP + GTP  (cytosol)

64. Nicotinate-nucleotide adenylyltransferase, EC 2.7.7.18
   ATP + H+ + Nicotinate D-ribonucleotide ⇌ Deamino-NAD+ + Diphosphate  (cytosol)
   Genes: CHCC5614_ID_23_22

65. 5'-nucleotidase (CMP), EC 3.1.3.91
   CMP + H2O → Cytidine + Phosphate  (cytosol)
   Genes: CHCC5614_ID_10_47 or CHCC5614_ID_8_93

66. Cytidine deaminase, EC 3.5.4.5
   Cytidine + H+ + H2O → Ammonium + Uridine  (cytosol)
   Genes: CHCC5614_ID_6_56

67. ATP:cytidine 5'-phosphotransferase, EC 2.7.1.48
   ATP + Cytidine → ADP + CMP + H+  (cytosol)
   Genes: CHCC5614_ID_28_11

68. Cytidine kinase (GTP), EC 2.7.1.48
   Cytidine + GTP → CMP + GDP + H+  (cytosol)
   Genes: CHCC5614_ID_28_11

69. 5'-nucleotidase (dAMP), EC 3.1.3.89
   DAMP + H2O → Deoxyadenosine + Phosphate  (cytosol)
   Genes: CHCC5614_ID_10_47

70. Deoxyadenosine deaminase, EC 3.5.4.4
   Deoxyadenosine + H+ + H2O → Deoxyinosine + Ammonium  (cytosol)
   Genes: CHCC5614_ID_10_62

71. 5'-nucleotidase (AMP), EC 3.1.3.5
   AMP + H2O → Adenosine + Phosphate  (cytosol)
   Genes: CHCC5614_ID_10_47 or CHCC5614_ID_8_93

72. Adenosine deaminase, EC 3.5.4.4
   Adenosine + H+ + H2O → Inosine + Ammonium  (cytosol)
   Genes: CHCC5614_ID_10_62

73. Adenosine kinase, EC 2.7.1.74
   Adenosine + ATP → ADP + AMP + H+  (cytosol)
   Genes: CHCC5614_ID_23_95

74. 5'-nucleotidase (dGMP), EC 3.1.3.89
   DGMP + H2O → Deoxyguanosine + Phosphate  (cytosol)
   Genes: CHCC5614_ID_10_47

75. Nucleoside-triphosphatase (GTP), EC 3.6.5.6
   GTP + H2O → GDP + H+ + Phosphate  (cytosol)
   Genes: CHCC5614_ID_29_18

76. Ribonucleoside-diphosphate reductase (ADP), EC 1.17.4.1
   ADP + Reduced thioredoxin → DADP + H2O + Oxidized thioredoxin  (cytosol)
   Genes: CHCC5614_ID_12_19 or CHCC5614_ID_12_21 or CHCC5614_ID_13_92 or CHCC5614_ID_28_26

77. Ribonucleoside-diphosphate reductase (ADP) (glutaredoxin)
   ADP + Glutaredoxin (reduced) → DADP + Glutaredoxin (oxidized) + H2O  (cytosol)
   Genes: CHCC5614_ID_12_21 or (CHCC5614_ID_12_20 and CHCC5614_ID_12_21)

78. Ribonucleoside-diphosphate reductase (GDP), EC 1.17.4.1
   GDP + Reduced thioredoxin → DGDP + H2O + Oxidized thioredoxin  (cytosol)
   Genes: CHCC5614_ID_12_19 or CHCC5614_ID_13_92 or CHCC5614_ID_28_26 or (CHCC5614_ID_12_20 and CHCC5614_ID_12_21)

79. Ribonucleoside-diphosphate reductase (GDP) (glutaredoxin)
   GDP + Glutaredoxin (reduced) → DGDP + Glutaredoxin (oxidized) + H2O  (cytosol)
   Genes: CHCC5614_ID_12_21 or (CHCC5614_ID_12_20 and CHCC5614_ID_12_21)

80. Ribonucleoside-diphosphate reductase (UDP), EC 1.17.4.1
   Reduced thioredoxin + UDP → DUDP + H2O + Oxidized thioredoxin  (cytosol)
   Genes: CHCC5614_ID_12_19 or CHCC5614_ID_12_21 or CHCC5614_ID_13_92 or CHCC5614_ID_28_26

81. Ribonucleoside-diphosphate reductase (UDP) (glutaredoxin)
   Glutaredoxin (reduced) + UDP → DUDP + Glutaredoxin (oxidized) + H2O  (cytosol)
   Genes: CHCC5614_ID_12_21 or (CHCC5614_ID_12_20 and CHCC5614_ID_12_21)

82. Ribonucleoside triphosphate reductase  ATP, EC 1.17.4.2
   ATP + Reduced thioredoxin → DATP + H2O + Oxidized thioredoxin  (cytosol)
   Genes: CHCC5614_ID_13_92 or CHCC5614_ID_8_4

83. DATP amine hydrolysis (spontaneous)
   DATP + H+ + H2O → DITP + Ammonium  (cytosol)
   Genes: none (spontaneous)

84. Nucleoside triphosphate pyrophosphorylase (ditp), EC 3.6.1.66
   DITP + H2O → DIMP + H+ + Diphosphate  (cytosol)
   Genes: CHCC5614_ID_52_27

85. 5'-nucleotidase (dIMP)
   DIMP + H2O → Deoxyinosine + Phosphate  (cytosol)

86. Ribonucleoside-triphosphate reductase (ATP) (flavodoxin)
   ATP + Flavodoxin (reduced) - obsolete → DATP + H2O + Flavodoxin (oxidized) - obsolete  (cytosol)
   Genes: CHCC5614_ID_8_3

87. Ribonucleoside-triphosphate reductase (ATP) (flavodoxin)
   ATP + 2 Flavodoxin reduced + 2 H+ → DATP + 2 Flavodoxin semi oxidized + H2O  (cytosol)
   Genes: CHCC5614_ID_8_3

88. Ribonucleoside triphosphate reductase  GTP, EC 1.17.4.2
   GTP + Reduced thioredoxin → DGTP + H2O + Oxidized thioredoxin  (cytosol)
   Genes: CHCC5614_ID_13_92 or CHCC5614_ID_8_4

89. Ribonucleoside-triphosphate reductase (GTP) (flavodoxin)
   GTP + Flavodoxin (reduced) - obsolete → DGTP + H2O + Flavodoxin (oxidized) - obsolete  (cytosol)
   Genes: CHCC5614_ID_8_3

90. Ribonucleoside-triphosphate reductase (GTP) (flavodoxin)
   2 Flavodoxin reduced + GTP + 2 H+ → DGTP + 2 Flavodoxin semi oxidized + H2O  (cytosol)
   Genes: CHCC5614_ID_8_3

91. Ribonucleoside triphosphate reductase  UTP, EC 1.17.4.2
   Reduced thioredoxin + UTP → DUTP + H2O + Oxidized thioredoxin  (cytosol)
   Genes: CHCC5614_ID_13_92 or CHCC5614_ID_8_4

92. DUTP diphosphatase, EC 3.6.1.23
   DUTP + H2O → DUMP + H+ + Diphosphate  (cytosol)
   Genes: CHCC5614_ID_30_19 or CHCC5614_ID_6_30 or CHCC5614_ID_8_94

93. Ribonucleoside-triphosphate reductase (UTP) (flavodoxin)
   UTP + Flavodoxin (reduced) - obsolete → DUTP + H2O + Flavodoxin (oxidized) - obsolete  (cytosol)
   Genes: CHCC5614_ID_8_3

94. Ribonucleoside-triphosphate reductase (UTP) (flavodoxin)
   2 Flavodoxin reduced + 2 H+ + UTP → DUTP + 2 Flavodoxin semi oxidized + H2O  (cytosol)
   Genes: CHCC5614_ID_8_3

Genes: CHCC5614_ID_10_47, CHCC5614_ID_10_62, CHCC5614_ID_26_37, CHCC5614_ID_23_95, CHCC5614_ID_1_7, CHCC5614_ID_7_5, CHCC5614_ID_6_56, CHCC5614_ID_28_11, CHCC5614_ID_4_3, CHCC5614_ID_41_45, CHCC5614_ID_19_9, CHCC5614_ID_13_83, CHCC5614_ID_1_59, CHCC5614_ID_37_31, CHCC5614_ID_6_59, CHCC5614_ID_30_19, CHCC5614_ID_6_30, CHCC5614_ID_8_94, CHCC5614_ID_39_18, CHCC5614_ID_61_18, CHCC5614_ID_23_22, CHCC5614_ID_61_16, CHCC5614_ID_8_32, CHCC5614_ID_8_93, CHCC5614_ID_29_18, CHCC5614_ID_52_27, CHCC5614_ID_23_52, CHCC5614_ID_27_4, CHCC5614_ID_12_19, CHCC5614_ID_12_21, CHCC5614_ID_13_92, CHCC5614_ID_28_26, CHCC5614_ID_12_20, CHCC5614_ID_8_4, CHCC5614_ID_8_3, CHCC5614_ID_41_66, CHCC5614_ID_26_111, CHCC5614_ID_29_1, CHCC5614_ID_30_37, CHCC5614_ID_20_3, CHCC5614_ID_23_82

Subsystem: Nucleotide Salvage Pathway